gapfilled_cpd00028_c0 (C-CoMP-STC/GEM-mit1002): Thiamine metabolism
Organism: an organism or community that the file does not name
7 reactions and 4 genes.
The model file names no subsystems; reactions are grouped by the subsystem or pathway that their identifiers have in BiGG, VMH, KEGG or MetaCyc, so a group may be only a fragment of its pathway.

reaction | equation | compartment | EC | gene rule | PMID
ATP:4-amino-5-hydroxymethyl-2-methylpyrimidine 5-phosphotransferase | ATP + Toxopyrimidine → ADP + H+ + 4-Amino-5-phosphomethyl-2-methylpyrimidine | cytosol | 2.7.1.49 | 91 | -
ATP:4-amino-2-methyl-5-phosphomethylpyrimidine phosphotransferase | ATP + H+ + 4-Amino-5-phosphomethyl-2-methylpyrimidine → ADP + 4-Amino-2-methyl-5-diphosphomethylpyrimidine | cytosol | 2.7.4.7 | 91 | -
2-methyl-4-amino-5-hydroxymethylpyrimidine-diphosphate:4-methyl-5-(2-phosphoethyl)-thiazole 2-methyl-4-aminopyridine-5-methenyltransferase | 4-Methyl-5--2-phosphoethyl-thiazole + 4-Amino-2-methyl-5-diphosphomethylpyrimidine → PPi + Thiamine phosphate | cytosol | 2.5.1.3 | 91 | -
ATP:thiamin-phosphate phosphotransferase | ATP + H+ + Thiamine phosphate → ADP + TPP | cytosol | 2.7.4.16 | 2605 | -
thiamine-phosphate diphosphorylase | 2 H+ + 4-Amino-2-methyl-5-diphosphomethylpyrimidine + 2-(2-Carboxy-4-methylthiazol-5-yl)ethyl phosphate → CO2 + PPi + Thiamine phosphate | cytosol | 2.5.1.3 | 91 | -
thiC (gene name) | S-Adenosyl-L-methionine + AIR ⇌ Formate + L-Methionine + H+ + CO + 4-Amino-5-phosphomethyl-2-methylpyrimidine + 5'-Deoxyadenosine | cytosol | 4.1.99.17 | 92 | -
1-Deoxy-D-xylulose-5-phosphate pyruvate-lyase (carboxylating) | Pyruvate + H+ + Glyceraldehyde3-phosphate → CO2 + 1-deoxy-D-xylulose5-phosphate | cytosol | 2.2.1.7 | 2603 | -

Genes: 91, 2603, 2605, 92